L-valine degradation III (oxidative Stickland reaction) in an organism or community that the file does not name
Subsystem of agita_genomic (mishakula-group/Dechloromonas_agitata_GSM), a genome-scale metabolic model of an organism or community that the file does not name. It holds 3 reactions and 2 genes.

reaction | equation | compartment | EC | gene rule | PMID
L-Leucine:2-oxoglutarate aminotransferase | 2-Oxoglutarate-c0 + L-Leucine-c0 <-> L-Glutamate-c0 + 4MOP-c0 | cytosol | 2.6.1.42 | NZ_KI912532_1_1054905_1054018 or NZ_KI912532_1_3609769_3610662 | -
L-Valine:2-oxoglutarate aminotransferase | 2-Oxoglutarate-c0 + L-Valine-c0 <-> L-Glutamate-c0 + 3-Methyl-2-oxobutanoate-c0 | cytosol | 2.6.1.42 | NZ_KI912532_1_1054905_1054018 or NZ_KI912532_1_3609769_3610662 | -
L-Isoleucine:2-oxoglutarate aminotransferase | 2-Oxoglutarate-c0 + L-Isoleucine-c0 <-> L-Glutamate-c0 + 3MOP-c0 | cytosol | 2.6.1.42 | NZ_KI912532_1_1054905_1054018 or NZ_KI912532_1_3609769_3610662 | -

Genes: NZ_KI912532_1_1054905_1054018, NZ_KI912532_1_3609769_3610662